De Novo Triacylglycerol Biosynthesis TG(24:1(15Z)/22:0/22:5(7Z,10Z,13Z,16Z,19Z)) (SMP0172648, PW174317)

Organism: Rattus norvegicus
Category: Metabolite Pathway / Metabolic
Propagated by homology from SMP0023853

Summary
A triglyceride (TG, triacylglycerol, TAG, or triacylglyceride) is an ester derived from glycerol and three fatty acids. Triglycerides are the main constituents of body fat in humans and other animals, as well as vegetable fat. They are also present in the blood to enable the bidirectional transference of adipose fat and blood glucose from the liver, and are a major component of human skin oils. (Wikipedia) De novo biosynthesis of triglycerides is also known as the phosphatidic acid pathway, and it is mainly associated with the liver and adipose tissue. All membrane-localized enzymes are coloured dark green in the image. First, dihydroxyacetone phosphate (or glycerone phosphate) from glycolysis is used by the cytosolic enzyme glycerol-3-phosphate dehydrogenase [NAD(+)] to synthesize sn-glycerol 3-phosphate. Second, the mitochondrial outer membrane enzyme glycerol-3-phosphate acyltransferase esterifies an acyl-group to the sn-1 position of sn-glycerol 3-phosphate to form 1-acyl-sn-glycerol 3-phosphate (lysophosphatidic acid or LPA). The next three steps are localized to the endoplasmic reticulum membrane. The enzyme 1-acyl-sn-glycerol-3-phosphate acyltransferase converts LPA into phosphatidic acid (1,2-diacyl-sn-glycerol 3-phosphate) by esterifying an acyl-group to the sn-2 position of the glycerol backbone. Next, magnesium-dependent phosphatidate phosphatase catalyzes the conversion of phosphatidic acid into diacylglycerol. Last, the enzyme diacylglycerol O-acyltransferase synthesizes triacylglycerol from diacylglycerol and a fatty acyl-CoA.

Proteins
Glycerol-3-phosphate dehydrogenase [NAD(+)], cytoplasmic (Gpd1, Q5I0F4)

Metabolites
Clupanodonoyl-CoA; Coenzyme A; DG(24:1(15Z)/22:0/0:0); Dihydroxyacetone phosphate; Docosanoyl-CoA; Glycerol 3-phosphate; Hydrogen Ion; LysoPA(24:1(15Z)/0:0); NAD; NADH; Nervonoyl-CoA; PA(24:1(15Z)/22:0); Phosphate; TG(24:1(15Z)/22:0/22:5(7Z,10Z,13Z,16Z,19Z)); Water

Reactions among these elements
1. Dihydroxyacetone phosphate + NADH => Glycerol 3-phosphate + NAD; catalyst: Glycerol-3-phosphate dehydrogenase [NAD(+)], cytoplasmic
2. Nervonoyl-CoA + Glycerol 3-phosphate => Coenzyme A + LysoPA(24:1(15Z)/0:0); catalyst: Glycerol-3-phosphate acyltransferase (Gpat2)
3. LysoPA(24:1(15Z)/0:0) + Docosanoyl-CoA => Coenzyme A + PA(24:1(15Z)/22:0); catalyst: 1-Acyl-sn-glycerol-3-phosphate acyltransferase
4. PA(24:1(15Z)/22:0) + Water => DG(24:1(15Z)/22:0/0:0) + Phosphate; catalyst: Phosphatidate phosphatase
5. DG(24:1(15Z)/22:0/0:0) + Clupanodonoyl-CoA => TG(24:1(15Z)/22:0/22:5(7Z,10Z,13Z,16Z,19Z)) + Coenzyme A; catalyst: Diacylglycerol O-acyltransferase

References
PMID 15057822, PMID 22673903